EMBL GEMs Bradyrhizobium elkanii USDA 76: Murein Biosynthesis
Organism: Bradyrhizobium elkanii USDA 76
11 reactions and 9 genes.
The model file names no subsystems; reactions are grouped by the subsystem or pathway that their identifiers have in BiGG, VMH, KEGG or MetaCyc, so a group may be only a fragment of its pathway.

1. Murein D,D-carboxypeptidase (murein5p3p) (periplasm), EC 3.4.16.4
   H2O + Two linked disacharide pentapeptide and tripeptide murein units (uncrosslinked, middle of chain) -> D-Alanine + Two linked disacharide tetrapeptide and tripeptide murein units (uncrosslinked, middle of chain)  (periplasm)
   Genes: JEY66_RS21010 [WP_026192864_1] or WP_038376171.1 or WP_080586248.1

2. Murein polymerizing transglycosylase
   2 Undecaprenyl-diphospho-N-acetylmuramoyl-(N-acetylglucosamine)-L-ala-D-glu-meso-2,6-diaminopimeloyl-D-ala-D-ala [cytosol] -> 2 H+ [cytosol] + 2 Undecaprenyl diphosphate [cytosol] + Two linked disacharide pentapeptide murein units (uncrosslinked, middle of chain) [periplasm]
   Genes: JEY66_RS01490 [WP_016845519_1] or JEY66_RS13985 [WP_016846575_1] or JEY66_RS25255 [WP_018271422_1] or pbpC [WP_018271725_1] or (pbpC [WP_018271725_1] and murJ [WP_018272614_1])

3. Murein crosslinking transpeptidase 1A:(A2pm->D-ala) (periplasm)
   Two linked disacharide pentapeptide murein units (uncrosslinked, middle of chain) -> D-Alanine + Two disacharide linked murein units, pentapeptide crosslinked tetrapeptide (A2pm->D-ala) (middle of chain)  (periplasm)

4. Murein D,D-carboxypeptidase (murein5px4p) (periplasm), EC 3.4.16.4
   H2O + Two disacharide linked murein units, pentapeptide crosslinked tetrapeptide (A2pm->D-ala) (middle of chain) -> D-Alanine + Two disacharide linked murein units, tetrapeptide corsslinked tetrapeptide (A2pm->D-ala) (middle of chain)  (periplasm)
   Genes: JEY66_RS21010 [WP_026192864_1] or WP_038376171.1 or WP_080586248.1

5. Murein crosslinking transpeptidase 1B:(A2pm->A2pm) (periplasm)
   Two linked disacharide pentapeptide murein units (uncrosslinked, middle of chain) -> D-Alanyl-D-alanine + Two disacharide linked murein units, pentapeptide corsslinked tripeptide (A2pm->A2pm) (middle of chain)  (periplasm)

6. Murein L,D-carboxypeptidase (murein5px3p) (periplasm), EC 3.4.17.13
   H2O + Two disacharide linked murein units, pentapeptide corsslinked tripeptide (A2pm->A2pm) (middle of chain) -> D-Alanyl-D-alanine + Two disacharide linked murein units, tripeptide crosslinked tripeptide (A2pm->A2pm) (middle of chain)  (periplasm)

7. Murein D,D-carboxypeptidase (murein5p5p) (periplasm), EC 3.4.16.4
   H2O + Two linked disacharide pentapeptide murein units (uncrosslinked, middle of chain) -> D-Alanine + Two linked disacharide pentapeptide and tetrapeptide murein units (uncrosslinked, middle of chain)  (periplasm)
   Genes: JEY66_RS21010 [WP_026192864_1] or WP_038376171.1 or WP_080586248.1

8. Murein D,D-carboxypeptidase (murein5p4p) (periplasm), EC 3.4.16.4
   H2O + Two linked disacharide pentapeptide and tetrapeptide murein units (uncrosslinked, middle of chain) -> D-Alanine + Two linked disacharide tetrapeptide murein units (uncrosslinked, middle of chain)  (periplasm)
   Genes: JEY66_RS21010 [WP_026192864_1] or WP_038376171.1 or WP_080586248.1

9. Murein polymerizing transglycosylase 2 (three linked units)
   Undecaprenyl-diphospho-N-acetylmuramoyl-(N-acetylglucosamine)-L-ala-D-glu-meso-2,6-diaminopimeloyl-D-ala-D-ala [cytosol] + Two linked disacharide pentapeptide murein units (uncrosslinked, middle of chain) [periplasm] -> H+ [cytosol] + Undecaprenyl diphosphate [cytosol] + Three linked disacharide pentapeptide murein units (uncrosslinked, middle of chain) [periplasm]
   Genes: pbpC [WP_018271725_1] or mtgA [WP_026191997_1] or (pbpC [WP_018271725_1] and murJ [WP_018272614_1])

10. Murein crosslinking transpeptidase 1A:(A2pm->D-ala) (periplasm)
   Three linked disacharide pentapeptide murein units (uncrosslinked, middle of chain) -> 2 D-Alanine + Three disacharide linked murein units (pentapeptide crosslinked tetrapeptide (A2pm->D-ala) tetrapeptide corsslinked tetrapeptide (A2pm->D-ala)) (middle of chain)  (periplasm)

11. Murein D,D-carboxypeptidase (murein5px4px4p) (periplasm), EC 3.4.16.4
   H2O + Three disacharide linked murein units (pentapeptide crosslinked tetrapeptide (A2pm->D-ala) tetrapeptide corsslinked tetrapeptide (A2pm->D-ala)) (middle of chain) -> D-Alanine + Three disacharide linked murein units (tetrapeptide crosslinked tetrapeptide (A2pm->D-ala) & tetrapeptide corsslinked tetrapeptide (A2pm->D-ala)) (middle of chain)  (periplasm)
   Genes: JEY66_RS21010 [WP_026192864_1] or WP_038376171.1 or WP_080586248.1